One subsystem of SRR9206330.asm1 (Gibbons-Lab/2021_microbiome_course_data), a genome-scale metabolic model of an organism or community that the file does not name: 3 reactions and 2 genes.
The model file names no subsystems; reactions are grouped by the subsystem or pathway that their identifiers have in BiGG, VMH, KEGG or MetaCyc, so a group may be only a fragment of its pathway.

1. Aminoacetaldehyde oxidation
   Aminoacetaldehyde + H2O + Nicotinamide adenine dinucleotide <=> Glycine + 2 H+ + Nicotinamide adenine dinucleotide - reduced  (cytosol)

2. Adenosine 5'-phosphosulfate reductase;, EC 1.8.4.10
   Adenosine 5'-phosphosulfate + Reduced thioredoxin => AMP + 2 H+ + Sulfite + Oxidized thioredoxin  (cytosol)
   Genes: k141_200_33 or k141_239_73

3. Metanesulfonate reductase  NADPH2, EC 1.8.2.2
   Methanethiol + 3 H2O + 3 Nicotinamide adenine dinucleotide phosphate <=> 4 H+ + Methanesulfonate + 3 Nicotinamide adenine dinucleotide phosphate - reduced  (cytosol)

Subsystem: Sulfur metabolism